# Metabolic pathways - Staphylococcus kloosii (part 1 of 7)
KEGG pathway skl01100
Organism: Staphylococcus kloosii (Prokaryotes > Bacteria > Bacilli > Staphylococcus)
Projected from a reference pathway through KEGG orthologs, so not all of it need apply to this organism.
Class: Pathway map

Fatty acid biosynthesis, elongation (module M00083, complete in this genome):
(1) Acetyl-[acyl-carrier protein] + Malonyl-[acyl-carrier protein] <=> Acetoacetyl-[acp]. Acetyl-[acyl-carrier protein] + Malonyl-[acyl-carrier protein] <=> Acetoacetyl-[acp] + CO2 + Acyl-carrier protein (R04355, EC 2.3.1.179). Catalysed by 3-oxoacyl-[acyl-carrier-protein] synthase II: fabF (C7J89_11070).
(2) Acetoacetyl-[acp] <=> (3R)-3-Hydroxybutanoyl-[acyl-carrier protein]. (3R)-3-Hydroxybutanoyl-[acyl-carrier protein] + NADP+ <=> Acetoacetyl-[acp] + NADPH + H+ (R04533, EC 1.1.1.100). Catalysed by 3-oxoacyl-[acyl-carrier protein] reductase: C7J89_02700, C7J89_09385, fabG (C7J89_09665), fabG (C7J89_12775).
(3) (3R)-3-Hydroxybutanoyl-[acyl-carrier protein] <=> But-2-enoyl-[acyl-carrier protein]. (3R)-3-Hydroxybutanoyl-[acyl-carrier protein] <=> But-2-enoyl-[acyl-carrier protein] + H2O (R04428, EC 4.2.1.59). Catalysed by 3-hydroxyacyl-[acyl-carrier-protein] dehydratase: fabZ (C7J89_05480).
(4) But-2-enoyl-[acyl-carrier protein] <=> Butyryl-[acp]. Butyryl-[acp] + NAD+ <=> But-2-enoyl-[acyl-carrier protein] + NADH + H+ (R04429, EC 1.3.1.9). Catalysed by enoyl-[acyl-carrier protein] reductase I: fabI (C7J89_10960). Alternatively: Butyryl-[acp] + NADP+ <=> But-2-enoyl-[acyl-carrier protein] + NADPH + H+ (R04430, EC 1.3.1.10). Catalysed by enoyl-[acyl-carrier protein] reductase I: fabI.
(5) Butyryl-[acp] + Malonyl-[acyl-carrier protein] <=> 3-Oxohexanoyl-[acp]. Butyryl-[acp] + Malonyl-[acyl-carrier protein] <=> 3-Oxohexanoyl-[acp] + CO2 + Acyl-carrier protein (R04952, EC 2.3.1.179). Catalysed by 3-oxoacyl-[acyl-carrier-protein] synthase II: fabF.
(6) 3-Oxohexanoyl-[acp] <=> (3R)-3-Hydroxyhexanoyl-[acyl-carrier protein]. (3R)-3-Hydroxyhexanoyl-[acyl-carrier protein] + NADP+ <=> 3-Oxohexanoyl-[acp] + NADPH + H+ (R04953, EC 1.1.1.100). Catalysed by 3-oxoacyl-[acyl-carrier protein] reductase: C7J89_02700, C7J89_09385, fabG.
(7) (3R)-3-Hydroxyhexanoyl-[acyl-carrier protein] <=> trans-Hex-2-enoyl-[acp]. (3R)-3-Hydroxyhexanoyl-[acyl-carrier protein] <=> trans-Hex-2-enoyl-[acp] + H2O (R04954, EC 4.2.1.59). Catalysed by 3-hydroxyacyl-[acyl-carrier-protein] dehydratase: fabZ.
(8) trans-Hex-2-enoyl-[acp] <=> Hexanoyl-[acp]. Hexanoyl-[acp] + NAD+ <=> trans-Hex-2-enoyl-[acp] + NADH + H+ (R04955, EC 1.3.1.9). Catalysed by enoyl-[acyl-carrier protein] reductase I: fabI. Alternatively: Hexanoyl-[acp] + NADP+ <=> trans-Hex-2-enoyl-[acp] + NADPH + H+ (R04956, EC 1.3.1.10). Catalysed by enoyl-[acyl-carrier protein] reductase I: fabI.
(9) Hexanoyl-[acp] + Malonyl-[acyl-carrier protein] <=> 3-Oxooctanoyl-[acp]. Hexanoyl-[acp] + Malonyl-[acyl-carrier protein] <=> 3-Oxooctanoyl-[acp] + CO2 + Acyl-carrier protein (R04957, EC 2.3.1.179). Catalysed by 3-oxoacyl-[acyl-carrier-protein] synthase II: fabF.
(10) 3-Oxooctanoyl-[acp] <=> (3R)-3-Hydroxyoctanoyl-[acyl-carrier protein]. (3R)-3-Hydroxyoctanoyl-[acyl-carrier protein] + NADP+ <=> 3-Oxooctanoyl-[acp] + NADPH + H+ (R04536, EC 1.1.1.100). Catalysed by 3-oxoacyl-[acyl-carrier protein] reductase: C7J89_02700, C7J89_09385, fabG.
(11) (3R)-3-Hydroxyoctanoyl-[acyl-carrier protein] <=> trans-Oct-2-enoyl-[acp]. (3R)-3-Hydroxyoctanoyl-[acyl-carrier protein] <=> trans-Oct-2-enoyl-[acp] + H2O (R04537, EC 4.2.1.59). Catalysed by 3-hydroxyacyl-[acyl-carrier-protein] dehydratase: fabZ.
(12) trans-Oct-2-enoyl-[acp] <=> Octanoyl-[acp]. Octanoyl-[acp] + NAD+ <=> trans-Oct-2-enoyl-[acp] + NADH + H+ (R04958, EC 1.3.1.9). Catalysed by enoyl-[acyl-carrier protein] reductase I: fabI. Alternatively: Octanoyl-[acp] + NADP+ <=> trans-Oct-2-enoyl-[acp] + NADPH + H+ (R04959, EC 1.3.1.10). Catalysed by enoyl-[acyl-carrier protein] reductase I: fabI.
(13) Octanoyl-[acp] + Malonyl-[acyl-carrier protein] <=> 3-Oxodecanoyl-[acp]. Octanoyl-[acp] + Malonyl-[acyl-carrier protein] <=> 3-Oxodecanoyl-[acp] + CO2 + Acyl-carrier protein (R04960, EC 2.3.1.179). Catalysed by 3-oxoacyl-[acyl-carrier-protein] synthase II: fabF.
(14) 3-Oxodecanoyl-[acp] <=> (3R)-3-Hydroxydecanoyl-[acyl-carrier protein]. (3R)-3-Hydroxydecanoyl-[acyl-carrier protein] + NADP+ <=> 3-Oxodecanoyl-[acp] + NADPH (R04534, EC 1.1.1.100). Catalysed by 3-oxoacyl-[acyl-carrier protein] reductase: C7J89_02700, C7J89_09385, fabG.
(15) (3R)-3-Hydroxydecanoyl-[acyl-carrier protein] <=> trans-Dec-2-enoyl-[acp]. (3R)-3-Hydroxydecanoyl-[acyl-carrier protein] <=> trans-Dec-2-enoyl-[acp] + H2O (R04535, EC 4.2.1.59). Catalysed by 3-hydroxyacyl-[acyl-carrier-protein] dehydratase: fabZ.
(16) trans-Dec-2-enoyl-[acp] <=> Decanoyl-[acp]. Decanoyl-[acp] + NAD+ <=> trans-Dec-2-enoyl-[acp] + NADH + H+ (R04961, EC 1.3.1.9). Catalysed by enoyl-[acyl-carrier protein] reductase I: fabI. Alternatively: Decanoyl-[acp] + NADP+ <=> trans-Dec-2-enoyl-[acp] + NADPH + H+ (R04962, EC 1.3.1.10). Catalysed by enoyl-[acyl-carrier protein] reductase I: fabI.
(17) Decanoyl-[acp] + Malonyl-[acyl-carrier protein] <=> 3-Oxododecanoyl-[acp]. Decanoyl-[acp] + Malonyl-[acyl-carrier protein] <=> 3-Oxododecanoyl-[acp] + CO2 + Acyl-carrier protein (R04963, EC 2.3.1.179). Catalysed by 3-oxoacyl-[acyl-carrier-protein] synthase II: fabF.
(18) 3-Oxododecanoyl-[acp] <=> (3R)-3-Hydroxydodecanoyl-[acyl-carrier protein]. (3R)-3-Hydroxydodecanoyl-[acyl-carrier protein] + NADP+ <=> 3-Oxododecanoyl-[acp] + NADPH + H+ (R04964, EC 1.1.1.100). Catalysed by 3-oxoacyl-[acyl-carrier protein] reductase: C7J89_02700, C7J89_09385, fabG.
(19) (3R)-3-Hydroxydodecanoyl-[acyl-carrier protein] <=> trans-Dodec-2-enoyl-[acp]. (3R)-3-Hydroxydodecanoyl-[acyl-carrier protein] <=> trans-Dodec-2-enoyl-[acp] + H2O (R04965, EC 4.2.1.59). Catalysed by 3-hydroxyacyl-[acyl-carrier-protein] dehydratase: fabZ.
(20) trans-Dodec-2-enoyl-[acp] <=> Dodecanoyl-[acyl-carrier protein]. Dodecanoyl-[acyl-carrier protein] + NAD+ <=> trans-Dodec-2-enoyl-[acp] + NADH + H+ (R04724, EC 1.3.1.9). Catalysed by enoyl-[acyl-carrier protein] reductase I: fabI. Alternatively: Dodecanoyl-[acyl-carrier protein] + NADP+ <=> trans-Dodec-2-enoyl-[acp] + NADPH + H+ (R04725, EC 1.3.1.10). Catalysed by enoyl-[acyl-carrier protein] reductase I: fabI.
(21) Dodecanoyl-[acyl-carrier protein] + Malonyl-[acyl-carrier protein] <=> 3-Oxotetradecanoyl-[acp]. Dodecanoyl-[acyl-carrier protein] + Malonyl-[acyl-carrier protein] <=> 3-Oxotetradecanoyl-[acp] + CO2 + Acyl-carrier protein (R04726, EC 2.3.1.179). Catalysed by 3-oxoacyl-[acyl-carrier-protein] synthase II: fabF.
(22) 3-Oxotetradecanoyl-[acp] <=> (3R)-3-Hydroxytetradecanoyl-[acyl-carrier protein]. (3R)-3-Hydroxytetradecanoyl-[acyl-carrier protein] + NADP+ <=> 3-Oxotetradecanoyl-[acp] + NADPH + H+ (R04566, EC 1.1.1.100). Catalysed by 3-oxoacyl-[acyl-carrier protein] reductase: C7J89_02700, C7J89_09385, fabG.
(23) (3R)-3-Hydroxytetradecanoyl-[acyl-carrier protein] <=> trans-Tetradec-2-enoyl-[acp]. (3R)-3-Hydroxytetradecanoyl-[acyl-carrier protein] <=> trans-Tetradec-2-enoyl-[acp] + H2O (R04568, EC 4.2.1.59). Catalysed by 3-hydroxyacyl-[acyl-carrier-protein] dehydratase: fabZ.
(24) trans-Tetradec-2-enoyl-[acp] <=> Tetradecanoyl-[acp]. Tetradecanoyl-[acp] + NAD+ <=> trans-Tetradec-2-enoyl-[acp] + NADH + H+ (R04966, EC 1.3.1.9). Catalysed by enoyl-[acyl-carrier protein] reductase I: fabI. Alternatively: Tetradecanoyl-[acp] + NADP+ <=> trans-Tetradec-2-enoyl-[acp] + NADPH + H+ (R04967, EC 1.3.1.10). Catalysed by enoyl-[acyl-carrier protein] reductase I: fabI.
(25) Tetradecanoyl-[acp] + Malonyl-[acyl-carrier protein] <=> 3-Oxohexadecanoyl-[acp]. Tetradecanoyl-[acp] + Malonyl-[acyl-carrier protein] <=> 3-Oxohexadecanoyl-[acp] + CO2 + Acyl-carrier protein (R04968, EC 2.3.1.179). Catalysed by 3-oxoacyl-[acyl-carrier-protein] synthase II: fabF.
(26) 3-Oxohexadecanoyl-[acp] <=> (3R)-3-Hydroxypalmitoyl-[acyl-carrier protein]. (3R)-3-Hydroxypalmitoyl-[acyl-carrier protein] + NADP+ <=> 3-Oxohexadecanoyl-[acp] + NADPH + H+ (R04543, EC 1.1.1.100). Catalysed by 3-oxoacyl-[acyl-carrier protein] reductase: C7J89_02700, C7J89_09385, fabG.
(27) (3R)-3-Hydroxypalmitoyl-[acyl-carrier protein] <=> trans-Hexadec-2-enoyl-[acp]. (3R)-3-Hydroxypalmitoyl-[acyl-carrier protein] <=> trans-Hexadec-2-enoyl-[acp] + H2O (R04544, EC 4.2.1.59). Catalysed by 3-hydroxyacyl-[acyl-carrier-protein] dehydratase: fabZ.
(28) trans-Hexadec-2-enoyl-[acp] <=> Hexadecanoyl-[acp]. Hexadecanoyl-[acp] + NAD+ <=> trans-Hexadec-2-enoyl-[acp] + NADH + H+ (R04969, EC 1.3.1.9). Catalysed by enoyl-[acyl-carrier protein] reductase I: fabI. Alternatively: Hexadecanoyl-[acp] + NADP+ <=> trans-Hexadec-2-enoyl-[acp] + NADPH + H+ (R04970, EC 1.3.1.10). Catalysed by enoyl-[acyl-carrier protein] reductase I: fabI.

Citrate cycle (TCA cycle, Krebs cycle) (module M00009, complete in this genome):
(1) Acetyl-CoA + Oxaloacetate <=> Citrate. Citrate + CoA <=> Acetyl-CoA + H2O + Oxaloacetate (R00351, EC 2.3.3.1, 2.3.3.5). Catalysed by citrate synthase: C7J89_07450.
(2) Citrate <=> Isocitrate. Citrate <=> cis-Aconitate + H2O (R01325, EC 4.2.1.3). Catalysed by aconitate hydratase: acnA (C7J89_09070). Then: Isocitrate <=> cis-Aconitate + H2O (R01900, EC 4.2.1.3). Catalysed by aconitate hydratase: acnA. Alternatively: Citrate <=> Isocitrate (R01324, EC 4.2.1.3). Catalysed by aconitate hydratase: acnA.
(3) Isocitrate <=> 2-Oxoglutarate. Isocitrate + NADP+ <=> Oxalosuccinate + NADPH + H+ (R01899, EC 1.1.1.42). Catalysed by isocitrate dehydrogenase: C7J89_07455. Then: Oxalosuccinate <=> 2-Oxoglutarate + CO2 (R00268, EC 1.1.1.42). Catalysed by isocitrate dehydrogenase: C7J89_07455. Alternatively: Isocitrate + NADP+ <=> 2-Oxoglutarate + CO2 + NADPH + H+ (R00267, EC 1.1.1.42). Catalysed by isocitrate dehydrogenase: C7J89_07455.
(4) 2-Oxoglutarate + Enzyme N6-(lipoyl)lysine => [Dihydrolipoyllysine-residue succinyltransferase] S-succinyldihydrolipoyllysine. 2-Oxoglutarate + Thiamin diphosphate <=> 3-Carboxy-1-hydroxypropyl-ThPP + CO2 (R00621, EC 1.2.4.2). Catalysed by 2-oxoglutarate dehydrogenase E1 component: C7J89_08720. Then: 3-Carboxy-1-hydroxypropyl-ThPP + Enzyme N6-(lipoyl)lysine <=> [Dihydrolipoyllysine-residue succinyltransferase] S-succinyldihydrolipoyllysine + Thiamin diphosphate (R03316, EC 1.2.4.2). Catalysed by 2-oxoglutarate dehydrogenase E1 component: C7J89_08720. Alternatively: 2-Oxoglutarate + Enzyme N6-(lipoyl)lysine <=> [Dihydrolipoyllysine-residue succinyltransferase] S-succinyldihydrolipoyllysine + CO2 (R01700, EC 1.2.4.2). Catalysed by 2-oxoglutarate dehydrogenase E1 component: C7J89_08720.
(5) [Dihydrolipoyllysine-residue succinyltransferase] S-succinyldihydrolipoyllysine => Succinyl-CoA + Enzyme N6-(dihydrolipoyl)lysine. Succinyl-CoA + Enzyme N6-(dihydrolipoyl)lysine <=> CoA + [Dihydrolipoyllysine-residue succinyltransferase] S-succinyldihydrolipoyllysine (R02570, EC 2.3.1.61). Catalysed by 2-oxoglutarate dehydrogenase E2 component (dihydrolipoamide succinyltransferase): sucB (C7J89_08725).
(6) Enzyme N6-(dihydrolipoyl)lysine <=> Enzyme N6-(lipoyl)lysine. Enzyme N6-(dihydrolipoyl)lysine + NAD+ <=> Enzyme N6-(lipoyl)lysine + NADH + H+ (R07618, EC 1.8.1.4). Catalysed by dihydrolipoyl dehydrogenase: lpdA (C7J89_08285), lpdA (C7J89_10245).
* Alternative to steps 4-5: 2-Oxoglutarate <=> Succinyl-CoA. 2 Reduced ferredoxin + Succinyl-CoA + CO2 + 2 H+ <=> 2 Oxidized ferredoxin + 2-Oxoglutarate + CoA (R01197, EC 1.2.7.11, 1.2.7.3). Catalysed by 2-oxoglutarate/2-oxoacid ferredoxin oxidoreductase subunit alpha: C7J89_09340; 2-oxoglutarate/2-oxoacid ferredoxin oxidoreductase subunit beta: C7J89_09335.
(7) Succinyl-CoA <=> Succinate. ATP + Succinate + CoA <=> ADP + Orthophosphate + Succinyl-CoA (R00405, EC 6.2.1.5). Catalysed by succinyl-CoA synthetase alpha subunit: C7J89_09560; succinyl-CoA synthetase beta subunit: C7J89_09565.
(8) Succinate <=> Fumarate. Quinone + Succinate <=> Hydroquinone + Fumarate (R02164, EC 1.3.5.1). Catalysed by succinate dehydrogenase flavoprotein subunit: C7J89_10025; succinate dehydrogenase iron-sulfur subunit: C7J89_10020; succinate dehydrogenase cytochrome b subunit: C7J89_10030.
(9) Fumarate <=> (S)-Malate. (S)-Malate <=> Fumarate + H2O (R01082, EC 4.2.1.2). Catalysed by fumarate hydratase, class II: fumC (C7J89_06685).
(10) (S)-Malate <=> Oxaloacetate. (S)-Malate + NAD+ <=> Oxaloacetate + NADH + H+ (R00342, EC 1.1.1.37). Catalysed by malate dehydrogenase: mdh (C7J89_02220). Alternatively: (S)-Malate + Quinone <=> Oxaloacetate + Hydroquinone (R00361, EC 1.1.5.4). Catalysed by malate dehydrogenase (quinone): mqo (C7J89_02300), mqo (C7J89_04270).

Pentose phosphate pathway (Pentose phosphate cycle) (module M00004, complete in this genome):
(1) beta-D-Glucose 6-phosphate <=> D-Glucono-1,5-lactone 6-phosphate. beta-D-Glucose 6-phosphate + NADP+ <=> D-Glucono-1,5-lactone 6-phosphate + NADPH + H+ (R02736, EC 1.1.1.363, 1.1.1.49). Catalysed by glucose-6-phosphate 1-dehydrogenase: C7J89_08340. Alternatively: beta-D-Glucose 6-phosphate + NAD+ <=> D-Glucono-1,5-lactone 6-phosphate + NADH + H+ (R10907, EC 1.1.1.363). Catalysed by glucose-6-phosphate 1-dehydrogenase: C7J89_08340.
(2) D-Glucono-1,5-lactone 6-phosphate <=> 6-Phospho-D-gluconate. D-Glucono-1,5-lactone 6-phosphate + H2O <=> 6-Phospho-D-gluconate (R02035, EC 3.1.1.31). Catalysed by 6-phosphogluconolactonase: C7J89_05890.
(3) 6-Phospho-D-gluconate <=> D-Ribulose 5-phosphate. 6-Phospho-D-gluconate + NADP+ <=> D-Ribulose 5-phosphate + CO2 + NADPH + H+ (R01528, EC 1.1.1.44). Catalysed by 6-phosphogluconate dehydrogenase: C7J89_08320. Alternatively: 6-Phospho-D-gluconate + NAD+ <=> D-Ribulose 5-phosphate + CO2 + NADH + H+ (R10221, EC 1.1.1.343). Catalysed by 6-phosphogluconate dehydrogenase: C7J89_08320.
(4) D-Ribulose 5-phosphate <=> D-Xylulose 5-phosphate (R01529, EC 5.1.3.1). Catalysed by ribulose-phosphate 3-epimerase: C7J89_09725.
(5) From the product of step 3: D-Ribulose 5-phosphate <=> D-Ribose 5-phosphate. D-Ribose 5-phosphate <=> D-Ribulose 5-phosphate (R01056, EC 5.3.1.6). Catalysed by ribose 5-phosphate isomerase A: C7J89_04410; ribose 5-phosphate isomerase B: rpiB (C7J89_04200).
(6) D-Ribose 5-phosphate + D-Xylulose 5-phosphate <=> Sedoheptulose 7-phosphate + D-Glyceraldehyde 3-phosphate. Sedoheptulose 7-phosphate + D-Glyceraldehyde 3-phosphate <=> D-Ribose 5-phosphate + D-Xylulose 5-phosphate (R01641, EC 2.2.1.1). Catalysed by transketolase: tkt (C7J89_09110).
(7) Sedoheptulose 7-phosphate + D-Glyceraldehyde 3-phosphate <=> D-Erythrose 4-phosphate + D-Fructose 6-phosphate (R08575, EC 2.2.1.2). Catalysed by transaldolase: C7J89_07030.
(8) D-Erythrose 4-phosphate + D-Xylulose 5-phosphate <=> D-Fructose 6-phosphate + D-Glyceraldehyde 3-phosphate. D-Fructose 6-phosphate + D-Glyceraldehyde 3-phosphate <=> D-Erythrose 4-phosphate + D-Xylulose 5-phosphate (R01067, EC 2.2.1.1). Catalysed by transketolase: tkt.
(9) D-Fructose 6-phosphate <=> alpha-D-Glucose 6-phosphate. alpha-D-Glucose 6-phosphate <=> D-Fructose 6-phosphate (R13199, EC 5.3.1.9). Catalysed by glucose-6-phosphate isomerase: C7J89_11145.
(10) alpha-D-Glucose 6-phosphate <=> beta-D-Glucose 6-phosphate (R02739, EC 5.3.1.9). Catalysed by glucose-6-phosphate isomerase: C7J89_11145.

Valine/isoleucine biosynthesis, pyruvate => valine / 2-oxobutanoate => isoleucine (module M00019, complete in this genome):
(1) Pyruvate <=> (S)-2-Acetolactate. (S)-2-Acetolactate + CO2 <=> 2 Pyruvate (R00226, EC 2.2.1.6). Catalysed by acetolactate synthase I/II/III large subunit: ilvB (C7J89_05695); acetolactate synthase I/III small subunit: ilvN (C7J89_05690).
(2) (S)-2-Acetolactate <=> 3-Hydroxy-3-methyl-2-oxobutanoic acid (R05071, EC 1.1.1.86). Catalysed by ketol-acid reductoisomerase: C7J89_05685.
(3) 3-Hydroxy-3-methyl-2-oxobutanoic acid => (R)-2,3-Dihydroxy-3-methylbutanoate. (R)-2,3-Dihydroxy-3-methylbutanoate + NADP+ <=> 3-Hydroxy-3-methyl-2-oxobutanoic acid + NADPH + H+ (R04440, EC 1.1.1.86). Catalysed by ketol-acid reductoisomerase: C7J89_05685.
* Alternative to steps 2-3: (S)-2-Acetolactate => (R)-2,3-Dihydroxy-3-methylbutanoate. (R)-2,3-Dihydroxy-3-methylbutanoate + NADP+ <=> (S)-2-Acetolactate + NADPH + H+ (R04439, EC 1.1.1.86). Catalysed by ketol-acid reductoisomerase: C7J89_05685.
(4) (R)-2,3-Dihydroxy-3-methylbutanoate <=> 3-Methyl-2-oxobutanoic acid. (R)-2,3-Dihydroxy-3-methylbutanoate <=> 3-Methyl-2-oxobutanoic acid + H2O (R04441, EC 4.2.1.9). Catalysed by dihydroxy-acid dehydratase: ilvD (C7J89_02660), ilvD (C7J89_05700).
(5) 3-Methyl-2-oxobutanoic acid <=> L-Valine. L-Valine + 2-Oxoglutarate <=> 3-Methyl-2-oxobutanoic acid + L-Glutamate (R01214, EC 2.6.1.42). Catalysed by branched-chain amino acid aminotransferase: C7J89_12670.
(6) New starting compound: 2-Oxobutanoate <=> (S)-2-Aceto-2-hydroxybutanoate. Pyruvate + 2-Oxobutanoate <=> (S)-2-Aceto-2-hydroxybutanoate + CO2 (R08648, EC 2.2.1.6). Catalysed by acetolactate synthase I/II/III large subunit: ilvB; acetolactate synthase I/III small subunit: ilvN.
(7) (S)-2-Aceto-2-hydroxybutanoate <=> (R)-3-Hydroxy-3-methyl-2-oxopentanoate (R05069, EC 1.1.1.86). Catalysed by ketol-acid reductoisomerase: C7J89_05685.
(8) (R)-3-Hydroxy-3-methyl-2-oxopentanoate => (R)-2,3-Dihydroxy-3-methylpentanoate. (R)-2,3-Dihydroxy-3-methylpentanoate + NADP+ <=> (R)-3-Hydroxy-3-methyl-2-oxopentanoate + NADPH + H+ (R05068, EC 1.1.1.86). Catalysed by ketol-acid reductoisomerase: C7J89_05685.
(9) (R)-2,3-Dihydroxy-3-methylpentanoate <=> (S)-3-Methyl-2-oxopentanoic acid. (R)-2,3-Dihydroxy-3-methylpentanoate <=> (S)-3-Methyl-2-oxopentanoic acid + H2O (R05070, EC 4.2.1.9). Catalysed by dihydroxy-acid dehydratase: ilvD.
(10) (S)-3-Methyl-2-oxopentanoic acid <=> L-Isoleucine. L-Isoleucine + 2-Oxoglutarate <=> (S)-3-Methyl-2-oxopentanoic acid + L-Glutamate (R02199, EC 2.6.1.42). Catalysed by branched-chain amino acid aminotransferase: C7J89_12670.

De novo purine biosynthesis, PRPP + glutamine => IMP (module M00048, complete in this genome):
(1) 5-Phospho-alpha-D-ribose 1-diphosphate + L-Glutamine <=> 5-Phosphoribosylamine. 5-Phosphoribosylamine + Diphosphate + L-Glutamate <=> L-Glutamine + 5-Phospho-alpha-D-ribose 1-diphosphate + H2O (R01072, EC 2.4.2.14). Catalysed by amidophosphoribosyltransferase: C7J89_10370.
(2) 5-Phosphoribosylamine <=> 5'-Phosphoribosylglycinamide. ATP + 5-Phosphoribosylamine + Glycine <=> ADP + Orthophosphate + 5'-Phosphoribosylglycinamide (R04144, EC 6.3.4.13). Catalysed by phosphoribosylamine---glycine ligase: C7J89_10350.
(3) 5'-Phosphoribosylglycinamide <=> 5'-Phosphoribosyl-N-formylglycinamide. 10-Formyltetrahydrofolate + 5'-Phosphoribosylglycinamide <=> Tetrahydrofolate + 5'-Phosphoribosyl-N-formylglycinamide (R04325, EC 2.1.2.2). Catalysed by phosphoribosylglycinamide formyltransferase 1: purN (C7J89_10360).
(4) 5'-Phosphoribosyl-N-formylglycinamide <=> 2-(Formamido)-N1-(5'-phosphoribosyl)acetamidine. ATP + 5'-Phosphoribosyl-N-formylglycinamide + L-Glutamine + H2O <=> ADP + Orthophosphate + 2-(Formamido)-N1-(5'-phosphoribosyl)acetamidine + L-Glutamate (R04463, EC 6.3.5.3). Catalysed by phosphoribosylformylglycinamidine synthase subunit PurS: C7J89_10385; phosphoribosylformylglycinamidine synthase subunit PurQ / glutaminase: C7J89_10380; phosphoribosylformylglycinamidine synthase subunit PurL: purL (C7J89_10375).
(5) 2-(Formamido)-N1-(5'-phosphoribosyl)acetamidine <=> Aminoimidazole ribotide. ATP + 2-(Formamido)-N1-(5'-phosphoribosyl)acetamidine <=> ADP + Orthophosphate + Aminoimidazole ribotide (R04208, EC 6.3.3.1). Catalysed by phosphoribosylformylglycinamidine cyclo-ligase: C7J89_10365.
(6) Aminoimidazole ribotide <=> 5-Carboxyamino-1-(5-phospho-D-ribosyl)imidazole. ATP + Aminoimidazole ribotide + HCO3- <=> ADP + Orthophosphate + 5-Carboxyamino-1-(5-phospho-D-ribosyl)imidazole (R07404, EC 6.3.4.18). Catalysed by 5-(carboxyamino)imidazole ribonucleotide synthase: C7J89_10395.
(7) 5-Carboxyamino-1-(5-phospho-D-ribosyl)imidazole <=> 1-(5-Phospho-D-ribosyl)-5-amino-4-imidazolecarboxylate (R07405, EC 5.4.99.18). Catalysed by 5-(carboxyamino)imidazole ribonucleotide mutase: purE (C7J89_10400).
(8) 1-(5-Phospho-D-ribosyl)-5-amino-4-imidazolecarboxylate <=> 1-(5'-Phosphoribosyl)-5-amino-4-(N-succinocarboxamide)-imidazole. ATP + 1-(5-Phospho-D-ribosyl)-5-amino-4-imidazolecarboxylate + L-Aspartate <=> ADP + Orthophosphate + 1-(5'-Phosphoribosyl)-5-amino-4-(N-succinocarboxamide)-imidazole (R04591, EC 6.3.2.6). Catalysed by phosphoribosylaminoimidazole-succinocarboxamide synthase: C7J89_10390.
(9) 1-(5'-Phosphoribosyl)-5-amino-4-(N-succinocarboxamide)-imidazole <=> 1-(5'-Phosphoribosyl)-5-amino-4-imidazolecarboxamide. 1-(5'-Phosphoribosyl)-5-amino-4-(N-succinocarboxamide)-imidazole <=> Fumarate + 1-(5'-Phosphoribosyl)-5-amino-4-imidazolecarboxamide (R04559, EC 4.3.2.2). Catalysed by adenylosuccinate lyase: C7J89_05945.
(10) 1-(5'-Phosphoribosyl)-5-amino-4-imidazolecarboxamide <=> 1-(5'-Phosphoribosyl)-5-formamido-4-imidazolecarboxamide. 10-Formyltetrahydrofolate + 1-(5'-Phosphoribosyl)-5-amino-4-imidazolecarboxamide <=> Tetrahydrofolate + 1-(5'-Phosphoribosyl)-5-formamido-4-imidazolecarboxamide (R04560, EC 2.1.2.3). Catalysed by phosphoribosylaminoimidazolecarboxamide formyltransferase / IMP cyclohydrolase: purH (C7J89_10355).
(11) 1-(5'-Phosphoribosyl)-5-formamido-4-imidazolecarboxamide <=> IMP. IMP + H2O <=> 1-(5'-Phosphoribosyl)-5-formamido-4-imidazolecarboxamide (R01127, EC 3.5.4.10). Catalysed by phosphoribosylaminoimidazolecarboxamide formyltransferase / IMP cyclohydrolase: purH.

Glycolysis (Embden-Meyerhof pathway), glucose => pyruvate (module M00001, complete in this genome):
(1) alpha-D-Glucose <=> alpha-D-Glucose 6-phosphate. ATP + alpha-D-Glucose <=> ADP + alpha-D-Glucose 6-phosphate (R01786, EC 2.7.1.2). Catalysed by glucokinase: C7J89_08140.
(2) alpha-D-Glucose 6-phosphate <=> D-Fructose 6-phosphate. Reaction R13199 (C7J89_11145), as in step 9 of module M00004.
(3) D-Fructose 6-phosphate <=> D-Fructose 1,6-bisphosphate. ATP + D-Fructose 6-phosphate <=> ADP + D-Fructose 1,6-bisphosphate (R00756, EC 2.7.1.11). Catalysed by 6-phosphofructokinase 1: pfkA (C7J89_07435).
(4) D-Fructose 1,6-bisphosphate <=> Glycerone phosphate + D-Glyceraldehyde 3-phosphate (R01068, EC 4.1.2.13). Catalysed by fructose-bisphosphate aldolase, class I: C7J89_02980; fructose-bisphosphate aldolase, class II: fba (C7J89_05350).
(5) Glycerone phosphate <=> D-Glyceraldehyde 3-phosphate. D-Glyceraldehyde 3-phosphate <=> Glycerone phosphate (R01015, EC 5.3.1.1). Catalysed by triosephosphate isomerase (TIM): C7J89_11595.
(6) D-Glyceraldehyde 3-phosphate <=> 3-Phospho-D-glyceroyl phosphate. D-Glyceraldehyde 3-phosphate + Orthophosphate + NAD+ <=> 3-Phospho-D-glyceroyl phosphate + NADH + H+ (R01061, EC 1.2.1.12, 1.2.1.59). Catalysed by glyceraldehyde 3-phosphate dehydrogenase (phosphorylating): gap (C7J89_11605); glyceraldehyde-3-phosphate dehydrogenase (NAD(P)+) (phosphorylating): gap (C7J89_07485). Alternatively: D-Glyceraldehyde 3-phosphate + Orthophosphate + NADP+ <=> 3-Phospho-D-glyceroyl phosphate + NADPH + H+ (R01063, EC 1.2.1.59). Catalysed by glyceraldehyde-3-phosphate dehydrogenase (NAD(P)+) (phosphorylating): gap.
(7) 3-Phospho-D-glyceroyl phosphate <=> 3-Phospho-D-glycerate. ATP + 3-Phospho-D-glycerate <=> ADP + 3-Phospho-D-glyceroyl phosphate (R01512, EC 2.7.2.3). Catalysed by phosphoglycerate kinase: pgk (C7J89_11600).
(8) 3-Phospho-D-glycerate <=> 2-Phospho-D-glycerate. 2-Phospho-D-glycerate <=> 3-Phospho-D-glycerate (R01518, EC 5.4.2.11, 5.4.2.12). Catalysed by 2,3-bisphosphoglycerate-dependent phosphoglycerate mutase: C7J89_00800, gpmA (C7J89_04040); 2,3-bisphosphoglycerate-independent phosphoglycerate mutase: C7J89_11590.
(9) 2-Phospho-D-glycerate <=> Phosphoenolpyruvate. 2-Phospho-D-glycerate <=> Phosphoenolpyruvate + H2O (R00658, EC 4.2.1.11). Catalysed by enolase 1/2/3: C7J89_11585.
(10) Phosphoenolpyruvate <=> Pyruvate. ATP + Pyruvate <=> ADP + Phosphoenolpyruvate (R00200, EC 2.7.1.40). Catalysed by pyruvate kinase: pyk (C7J89_07440).

Methionine biosynthesis, aspartate => homoserine => methionine (module M00017, complete in this genome):
(1) L-Aspartate <=> 4-Phospho-L-aspartate. ATP + L-Aspartate <=> ADP + 4-Phospho-L-aspartate (R00480, EC 2.7.2.4). Catalysed by aspartate kinase: C7J89_08870, C7J89_09185.
(2) 4-Phospho-L-aspartate <=> L-Aspartate 4-semialdehyde. L-Aspartate 4-semialdehyde + Orthophosphate + NADP+ <=> 4-Phospho-L-aspartate + NADPH + H+ (R02291, EC 1.2.1.11). Catalysed by aspartate-semialdehyde dehydrogenase: C7J89_08865.
(3) L-Aspartate 4-semialdehyde <=> L-Homoserine. L-Homoserine + NAD+ <=> L-Aspartate 4-semialdehyde + NADH + H+ (R01773, EC 1.1.1.3). Catalysed by homoserine dehydrogenase: C7J89_09180. Alternatively: L-Homoserine + NADP+ <=> L-Aspartate 4-semialdehyde + NADPH + H+ (R01775, EC 1.1.1.3). Catalysed by homoserine dehydrogenase: C7J89_09180.
(4) L-Homoserine <=> O-Succinyl-L-homoserine. Succinyl-CoA + L-Homoserine <=> CoA + O-Succinyl-L-homoserine (R01777, EC 2.3.1.46). Catalysed by homoserine O-acetyltransferase/O-succinyltransferase: C7J89_01530.
(5) O-Succinyl-L-homoserine <=> L-Cystathionine. O-Succinyl-L-homoserine + L-Cysteine <=> L-Cystathionine + Succinate (R03260, EC 2.5.1.48). Catalysed by cystathionine gamma-synthase: C7J89_01235.
(6) From the product of step 3: L-Homoserine <=> O-Phospho-L-homoserine. ATP + L-Homoserine <=> ADP + O-Phospho-L-homoserine (R01771, EC 2.7.1.39). Catalysed by homoserine kinase: C7J89_09170.
(7) O-Phospho-L-homoserine <=> L-Cystathionine. Reaction R13363. No gene is listed for this step.
(8) L-Cystathionine <=> L-Homocysteine. L-Cystathionine + H2O <=> L-Homocysteine + Ammonia + Pyruvate (R01286, EC 4.4.1.13). Catalysed by cysteine-S-conjugate beta-lyase: C7J89_01240.
(9) L-Homocysteine <=> L-Methionine. 5-Methyltetrahydrofolate + L-Homocysteine <=> Tetrahydrofolate + L-Methionine (R00946, EC 2.1.1.13). Catalysed by methionine synthase / methylenetetrahydrofolate reductase (NADH): C7J89_01245. Alternatively: 5-Methyltetrahydropteroyltri-L-glutamate + L-Homocysteine <=> Tetrahydropteroyltri-L-glutamate + L-Methionine (R04405, EC 2.1.1.14). Catalysed by 5-methyltetrahydropteroyltriglutamate--homocysteine methyltransferase: metE (C7J89_01250).

Riboflavin biosynthesis, plants and bacteria, GTP => riboflavin/FMN/FAD (module M00125, complete in this genome):
(1) GTP <=> 2,5-Diamino-6-(5-phospho-D-ribosylamino)pyrimidin-4(3H)-one. GTP + 4 H2O <=> Formate + 2,5-Diamino-6-(5-phospho-D-ribosylamino)pyrimidin-4(3H)-one + 2 Orthophosphate (R00425, EC 3.5.4.25). Catalysed by 3,4-dihydroxy 2-butanone 4-phosphate synthase / GTP cyclohydrolase II: C7J89_07085.
(2) 2,5-Diamino-6-(5-phospho-D-ribosylamino)pyrimidin-4(3H)-one <=> 5-Amino-6-(5'-phosphoribosylamino)uracil. 2,5-Diamino-6-(5-phospho-D-ribosylamino)pyrimidin-4(3H)-one + H2O <=> 5-Amino-6-(5'-phosphoribosylamino)uracil + Ammonia (R03459, EC 3.5.4.26). Catalysed by diaminohydroxyphosphoribosylaminopyrimidine deaminase / 5-amino-6-(5-phosphoribosylamino)uracil reductase: ribD (C7J89_07075).
(3) 5-Amino-6-(5'-phosphoribosylamino)uracil <=> 5-Amino-6-(5'-phospho-D-ribitylamino)uracil. 5-Amino-6-(5'-phospho-D-ribitylamino)uracil + NADP+ <=> 5-Amino-6-(5'-phosphoribosylamino)uracil + NADPH + H+ (R03458, EC 1.1.1.193). Catalysed by diaminohydroxyphosphoribosylaminopyrimidine deaminase / 5-amino-6-(5-phosphoribosylamino)uracil reductase: ribD.
(4) 5-Amino-6-(5'-phospho-D-ribitylamino)uracil <=> 5-Amino-6-(1-D-ribitylamino)uracil. 5-Amino-6-(5'-phospho-D-ribitylamino)uracil + H2O <=> 5-Amino-6-(1-D-ribitylamino)uracil + Orthophosphate (R07280, EC 3.1.3.104). Catalysed by FMN hydrolase / 5-amino-6-(5-phospho-D-ribitylamino)uracil phosphatase: C7J89_03665; 5-amino-6-(5-phospho-D-ribitylamino)uracil phosphatase: C7J89_11100.
(5) New starting compound: D-Ribulose 5-phosphate <=> L-3,4-Dihydroxybutan-2-one 4-phosphate. D-Ribulose 5-phosphate <=> L-3,4-Dihydroxybutan-2-one 4-phosphate + Formate (R07281, EC 4.1.99.12). Catalysed by 3,4-dihydroxy 2-butanone 4-phosphate synthase / GTP cyclohydrolase II: C7J89_07085.
(6) 5-Amino-6-(1-D-ribitylamino)uracil + L-3,4-Dihydroxybutan-2-one 4-phosphate <=> 6,7-Dimethyl-8-(D-ribityl)lumazine. 5-Amino-6-(1-D-ribitylamino)uracil + L-3,4-Dihydroxybutan-2-one 4-phosphate <=> 6,7-Dimethyl-8-(D-ribityl)lumazine + 2 H2O + Orthophosphate (R04457, EC 2.5.1.78). Catalysed by 6,7-dimethyl-8-ribityllumazine synthase: C7J89_07090.
(7) 6,7-Dimethyl-8-(D-ribityl)lumazine <=> Riboflavin. 2 6,7-Dimethyl-8-(D-ribityl)lumazine <=> Riboflavin + 5-Amino-6-(1-D-ribitylamino)uracil (R00066, EC 2.5.1.9). Catalysed by riboflavin synthase: C7J89_07080.
(8) Riboflavin <=> FMN. ATP + Riboflavin <=> ADP + FMN (R00549, EC 2.7.1.26). Catalysed by riboflavin kinase / FMN adenylyltransferase: C7J89_09430.
(9) FMN <=> FAD. ATP + FMN <=> Diphosphate + FAD (R00161, EC 2.7.7.2). Catalysed by riboflavin kinase / FMN adenylyltransferase: C7J89_09430.
